One subsystem of AGORA2 Bacteroides sartorii dnLKV3, a genome-scale metabolic model of Bacteroides sartorii dnLKV3, version 2.01: 18 reactions and 6 genes.

- chorismate -> 4-hydroxybenzoate + Pyruvate in the cytosol. Chorismate pyruvate lyase (EC 4.1.3.40), no gene assigned. MetaNetX MNXR1161.
- 4-hydroxybenzoate + all-trans-Octaprenyl diphosphate -> 3-Octaprenyl-4-hydroxybenzoate + Diphosphate in the cytosol. Hydroxybenzoate octaprenyltransferase (EC 2.5.1.39), no gene assigned. MetaNetX MNXR55621.
- 3-Octaprenyl-4-hydroxybenzoate + H+ -> 2-Octaprenylphenol + CO2 in the cytosol. Octaprenyl-hydroxybenzoate decarboxylase (EC 4.1.1.-), no gene assigned. MetaNetX MNXR3978.
- 2-Octaprenylphenol + 2 ATP + 3 H2O + NAD+ -> 2-Octaprenyl-6-hydroxyphenol + 2 ADP + 3 H+ + NADH + 2 phosphate in the cytosol. 2-Octaprenylphenol hydroxylase (anaerobic), no gene assigned. MetaNetX MNXR3981.
- 2-Octaprenyl-6-hydroxyphenol + S-Adenosyl-L-methionine -> 2-Octaprenyl-6-methoxyphenol + S-Adenosyl-L-homocysteine + H+ in the cytosol. 2-octaprenyl-6-hydroxyphenol methylase (EC 2.1.1.222, 2.1.1.64), no gene assigned. MetaNetX MNXR3953.
- 2-Octaprenyl-6-methoxyphenol + 2 ATP + 3 H2O + NAD+ -> 2-Octaprenyl-6-methoxy-1,4-benzoquinol + 2 ADP + 3 H+ + NADH + 2 phosphate in the cytosol. 2-octaprenyl-6-methoxyphenol hydroxylase (anaerobic) (EC 1.14.13.-), no gene assigned.
- 2-Octaprenyl-6-methoxy-1,4-benzoquinol + S-Adenosyl-L-methionine -> 2-Octaprenyl-3-methyl-6-methoxy- 1,4-benzoquinol + S-Adenosyl-L-homocysteine + H+ in the cytosol. 2-Octaprenyl-6-methoxy-benzoquinol methylase (EC 2.1.1.201), no gene assigned. MetaNetX MNXR69584.
- 2-Octaprenyl-3-methyl-6-methoxy- 1,4-benzoquinol + 2 ATP + 3 H2O + NAD+ -> 2-Octaprenyl-3-methyl-5-hydroxy-6-methoxy-1,4-benzoquinol + 2 ADP + 3 H+ + NADH + 2 phosphate in the cytosol. 2-Octaprenyl-3-methyl-6-methoxy-1,4-benzoquinol hydroxylase (anaerobic) (EC 1.14.13.-), no gene assigned. MetaNetX MNXR69587.
- 2-Octaprenyl-3-methyl-5-hydroxy-6-methoxy-1,4-benzoquinol + S-Adenosyl-L-methionine -> S-Adenosyl-L-homocysteine + H+ + Ubiquinol-8 in the cytosol. 3-Dimethylubiquinonol 3-methyltransferase (EC 2.1.1.64), no gene assigned. MetaNetX MNXR1632.
- chorismate <-> Isochorismate in the cytosol. isochorismate synthase (EC 5.4.99.6), encoded by C802_RS06105 or C802_RS06105. MetaNetX MNXR3070.
- 2-Oxoglutarate + H+ + Isochorismate -> 2-Succinyl-5-enolpyruvyl-6-hydroxy-3-cyclohexene-1-carboxylate + CO2 in the cytosol. 2-succinyl-5-enolpyruvyl-6-hydroxy-3-cyclohexene-1-carboxylic-acid synthase (EC 2.2.1.9), encoded by C802_RS06100 or C802_RS01835. MetaNetX MNXR57284.
- 2-Succinyl-5-enolpyruvyl-6-hydroxy-3-cyclohexene-1-carboxylate -> 2-Succinyl-6-hydroxy-2,4-cyclohexadiene-1-carboxylate + Pyruvate in the cytosol. 2-succinyl-6-hydroxy-2,4-cyclohexadiene-1-carboxylate synthase (EC 4.2.99.20), no gene assigned. MetaNetX MNXR57288.
- 2-Succinyl-6-hydroxy-2,4-cyclohexadiene-1-carboxylate -> H2O + o-Succinylbenzoate in the cytosol. O-succinylbenzoate-CoA synthase (EC 4.2.1.-), encoded by C802_RS06090. MetaNetX MNXR4945.
- ATP + CoA + o-Succinylbenzoate -> AMP + Diphosphate + O-Succinylbenzoyl-CoA in the cytosol. o-succinylbenzoate-CoA ligase (EC 6.2.1.26), encoded by C802_RS06085. MetaNetX MNXR4944.
- H+ + O-Succinylbenzoyl-CoA -> 1,4-Dihydroxy-2-naphthoyl-CoA + H2O in the cytosol. 1,4-dihydroxy-2-naphthoyl-CoA synthase, encoded by C802_RS06095.
- O-Succinylbenzoyl-CoA -> CoA + 1,4-Dihydroxy-2-naphthoate in the cytosol. naphthoate synthase (EC 4.1.3.36), encoded by C802_RS06095. MetaNetX MNXR3857.
- 1,4-Dihydroxy-2-naphthoate + H+ + all-trans-Octaprenyl diphosphate -> 2-Demethylmenaquinol 8 + CO2 + Diphosphate in the cytosol. 1,4-dihydroxy-2-naphthoate octaprenyltransferase (EC 2.5.1.74), no gene assigned. MetaNetX MNXR55224.
- 2-Demethylmenaquinol 8 + S-Adenosyl-L-methionine -> S-Adenosyl-L-homocysteine + H+ + Menaquinol 8 in the cytosol. S-adenosylmethione:2-demthylmenaquinole methyltransferase (menaquinone 8) (EC 2.1.1.163), no gene assigned. MetaNetX MNXR710.

Subsystem: Ubiquinone and other terpenoid-quinone biosynthesis